One subsystem of Lactobacillus rhamnosus strain 40f (Tjmoutinho/Lactobacillus), a genome-scale metabolic model of Lacticaseibacillus rhamnosus: 10 reactions and 10 genes.
The model file names no subsystems; reactions are grouped by the subsystem or pathway that their identifiers have in BiGG, VMH, KEGG or MetaCyc, so a group may be only a fragment of its pathway.

reaction | equation | compartment | EC | gene rule | PMID
N-Ribosylnicotinamide:orthophosphate ribosyltransferase | Phosphate + N-Ribosylnicotinamide <-> H+ + Nicotinamide + Ribose 1-phosphate | cytosol | 2.4.2.1 | 47715__SBML_DOTcSBML_DOT__peg_._2589 | -
Nicotinamide amidohydrolase | H2O + Nicotinamide -> NH3 + Niacin | cytosol | 3.5.1.19, 3.5.1.4 | 47715__SBML_DOTcSBML_DOT__peg_._1073 | -
Nicotinate D-ribonucleoside:orthophosphate ribosyltransferase | Phosphate + Nicotinate D-ribonucleoside <-> H+ + Niacin + Ribose 1-phosphate | cytosol | 2.4.2.1 | 47715__SBML_DOTcSBML_DOT__peg_._2589 | -
Nicotinate D-ribonucleotide:diphosphate phosphoribosyltransferase | PPi + Nicotinate ribonucleotide <-> PRPP + Niacin | cytosol | 2.4.2.11 | 47715__SBML_DOTcSBML_DOT__peg_._1074 or 47715__SBML_DOTcSBML_DOT__peg_._1075 or 47715__SBML_DOTcSBML_DOT__peg_._2541 | -
Nicotinate-nucleotide:pyrophosphate phosphoribosyltransferase (carboxylating) | H+ + PRPP + Quinolinate -> CO2 + PPi + Nicotinate ribonucleotide | cytosol | 2.4.2.19 | 47715__SBML_DOTcSBML_DOT__peg_._1573 | -
ATP:nicotinamide-nucleotide adenylyltransferase | ATP + Nicotinate ribonucleotide <-> PPi + Deamido-NAD | cytosol | 2.7.7.1, 2.7.7.18 | 47715__SBML_DOTcSBML_DOT__peg_._406 or 47715__SBML_DOTcSBML_DOT__peg_._406 | -
deamido-NAD+:ammonia ligase (AMP-forming) | ATP + NH3 + Deamido-NAD -> NAD + PPi + AMP + 2 H+ | cytosol | 6.3.1.5, 6.3.5.1 | 47715__SBML_DOTcSBML_DOT__peg_._2539 | -
ATP:N-ribosylnicotinamide 5'-phosphotransferase | ATP + N-Ribosylnicotinamide <-> ADP + H+ + Nicotinamide ribonucleotide | cytosol | 2.7.1.22 | 47715__SBML_DOTcSBML_DOT__peg_._279 | -
ATP:nicotinamide-nucleotide adenylyltransferase | ATP + Nicotinamide ribonucleotide <-> NAD + PPi | cytosol | 2.7.7.1, 2.7.7.18 | 47715__SBML_DOTcSBML_DOT__peg_._406 | -
ATP:NAD+ 2'-phosphotransferase | ATP + NAD <-> NADP + ADP + H+ | cytosol | 2.7.1.23 | 47715__SBML_DOTcSBML_DOT__peg_._640 | -

Subsystem: Nicotinate and nicotinamide metabolism